One subsystem of 2702.479 (emmamglass/bacterialvaginosis_interactions), a genome-scale metabolic model of Gardnerella vaginalis: 7 reactions and 7 genes.
The model file names no subsystems; reactions are grouped by the subsystem or pathway that their identifiers have in BiGG, VMH, KEGG or MetaCyc, so a group may be only a fragment of its pathway.
Gene identifiers with a prefix, such as vir:X953_15095, appear to be sequence matches in KEGG and can belong to other species.

1. Sulfatide sulfohydrolase, EC 3.1.6.1, 3.1.6.8
   Sulfatide + H2O <=> Sulfate + Cerebroside + H+  (cytosol)
   Genes: vir:X953_15095

2. Acylneuraminyl hydrolase, EC 3.2.1.18
   5-acetamido-3,5-dideoxy-D-glycero-beta-D-galacto-non-2-ulopyranosonate + Cerebroside <=> GM4 + H2O  (cytosol)
   Genes: gvg:HMPREF0421_20186

3. Digalactosylceramide galactohydrolase, EC 3.2.1.22
   Digalactosylceramide + H2O <=> beta D-Galactose + Cerebroside  (cytosol)
   Genes: bcor:BCOR_0138

4. R06099, EC 3.2.1.23
   LacCer + H2O <=> alpha-D-Galactose + Glucocerebroside  (cytosol)
   Genes: ttm:Tthe_1930 or gvh:HMPREF9231_1385 or alus:STSP2_02529 or lrs:PX52LOC_03356

5. Palmitoyl-CoA:L-serine C-palmitoyltransferase (decarboxylating), EC 2.3.1.50
   L-Serine + H+ + Palmitoyl-CoA <=> 3-Dehydrosphinganine + CoA + CO2  (cytosol)

6. Sphinganine:NADP+ 3-oxidoreductase, EC 1.1.1.102
   Sphinganine + NADP <=> NADPH + H+ + 3-Dehydrosphinganine  (cytosol)

7. ATP:sphinganine 1-phosphotransferase, EC 2.7.1.91
   Sphinganine + ATP <=> Sphinganine 1-phosphate + ADP + H+  (cytosol)

Genes: vir:X953_15095, ttm:Tthe_1930, gvh:HMPREF9231_1385, alus:STSP2_02529, lrs:PX52LOC_03356, gvg:HMPREF0421_20186, bcor:BCOR_0138

Subsystem: Sphingolipid metabolism